De Novo Triacylglycerol Biosynthesis TG(a-25:0/16:0/i-19:0) (SMP0103450, PW104490)

Organism: Mus musculus
Category: Metabolic
Propagated by homology from PW039808

Description
A triglyceride (TG, triacylglycerol, TAG, or triacylglyceride) is an ester derived from glycerol and three fatty acids. Triglycerides are the main constituents of body fat in humans and other animals, as well as vegetable fat. They are also present in the blood to enable the bidirectional transference of adipose fat and blood glucose from the liver, and are a major component of human skin oils (Wikipedia). De novo biosynthesis of triglycerides is also known as the phosphatidic acid pathway, and it is mainly associated with the liver and adipose tissue. All membrane-localized enzymes are coloured dark green in the image. First, dihydroxyacetone phosphate (or glycerone phosphate) from glycolysis is used by the cytosolic enzyme glycerol-3-phosphate dehydrogenase [NAD(+)] to synthesize sn-glycerol 3-phosphate. Second, the mitochondrial outer membrane enzyme glycerol-3-phosphate acyltransferase esterifies an acyl-group to the sn-1 position of sn-glycerol 3-phosphate to form 1-acyl-sn-glycerol 3-phosphate (lysophosphatidic acid or LPA). The next three steps are localized to the endoplasmic reticulum membrane. The enzyme 1-acyl-sn-glycerol-3-phosphate acyltransferase converts LPA into phosphatidic acid (1,2-diacyl-sn-glycerol 3-phosphate) by esterifying an acyl-group to the sn-2 position of the glycerol backbone. Next, magnesium-dependent phosphatidate phosphatase catalyzes the conversion of phosphatidic acid into diacylglycerol. Last, the enzyme diacylglycerol O-acyltransferase synthesizes triacylglycerol from diacylglycerol and a fatty acyl-CoA.

Proteins
Diacylglycerol O-acyltransferase 1 (Dgat1, Q9Z2A7); Glycerol-3-phosphate acyltransferase 1, mitochondrial (Gpam, Q61586); Phosphatidate phosphatase LPIN1 (Lpin1, Q91ZP3); 1-acyl-sn-glycerol-3-phosphate acyltransferase beta (Agpat2, Q8K3K7); Glycerol-3-phosphate dehydrogenase [NAD(+)], cytoplasmic (Gpd1, P13707)

Metabolites
Anteisopentacosanoyl-CoA; Coenzyme A; DG(a-25:0/16:0/0:0); Dihydroxyacetone phosphate; Glycerol 3-phosphate; Hydrogen Ion; Isononadecanoyl-CoA; LPA(a-25:0/0:0); NAD; NADH; PA(a-25:0/16:0); Palmityl-CoA; Phosphate; TG(a-25:0/16:0/i-19:0); Water

Steps
1. NADH + Dihydroxyacetone phosphate + Hydrogen Ion => NAD + Glycerol 3-phosphate; catalysed by Glycerol-3-phosphate dehydrogenase [NAD(+)], cytoplasmic (Gpd1)
2. Anteisopentacosanoyl-CoA + Glycerol 3-phosphate => Coenzyme A + LPA(a-25:0/0:0); catalysed by Glycerol-3-phosphate acyltransferase 1, mitochondrial (Gpam)
3. Transport: LPA(a-25:0/0:0) [Mitochondrial Outer Membrane] => LPA(a-25:0/0:0) [Endoplasmic Reticulum Membrane]
4. LPA(a-25:0/0:0) + Palmityl-CoA => Coenzyme A + PA(a-25:0/16:0); catalysed by 1-acyl-sn-glycerol-3-phosphate acyltransferase beta (Agpat2)
5. PA(a-25:0/16:0) + Water => DG(a-25:0/16:0/0:0) + Phosphate; catalysed by Phosphatidate phosphatase LPIN1 (Lpin1)
6. DG(a-25:0/16:0/0:0) + Isononadecanoyl-CoA => Coenzyme A + TG(a-25:0/16:0/i-19:0); catalysed by Diacylglycerol O-acyltransferase 1 (Dgat1)

Linked pathways
Glycolysis via Dihydroxyacetone phosphate

References
PMID 8944226